Threonine and Lysine Metabolism in Bacillus subtilis subsp. subtilis str. 168
Subsystem of mol1_transposed_filled_constrained (YahyaFarooqi/AntiGEM), a genome-scale metabolic model of Bacillus subtilis subsp. subtilis str. 168. It holds 9 reactions and 11 genes.
The model file names no subsystems; reactions are grouped by the subsystem or pathway that their identifiers have in BiGG, VMH, KEGG or MetaCyc, so a group may be only a fragment of its pathway.

reaction | equation | compartment | EC | gene rule | PMID
ASPK: Aspartate kinase | L-Aspartate + ATP <-> 4-Phospho-L-aspartate + ADP | cytosol | 2.7.2.4 | dapG or lysCA or thrD | -
ASAD: Aspartate-semialdehyde dehydrogenase | L-Aspartate 4-semialdehyde + NADP+ + Phosphate <-> 4-Phospho-L-aspartate + H+ + NADPH | cytosol | 1.2.1.11 | asd | -
DAPE: Diaminopimelate epimerase | LL-2,6-Diaminoheptanedioate <-> Meso-2,6-Diaminoheptanedioate | cytosol | 5.1.1.7 | dapF | -
DAPDC: Diaminopimelate decarboxylase | Meso-2,6-Diaminoheptanedioate + H+ -> CO2 + L-Lysine | cytosol | 4.1.1.20 | lysA | -
HSDy: Homoserine dehydrogenase (NADPH) | L-Homoserine + NADP+ <-> L-Aspartate 4-semialdehyde + H+ + NADPH | cytosol | 1.1.1.3 | hom | -
DHDPS: Dihydrodipicolinate synthase | L-Aspartate 4-semialdehyde + Pyruvate -> 2,3-Dihydrodipicolinate + 2 H2O + H+ | cytosol | - | dapA | -
DHDPRy: Dihydrodipicolinate reductase (NADPH) | 2,3-Dihydrodipicolinate + H+ + NADPH -> NADP+ + 2,3,4,5-Tetrahydrodipicolinate | cytosol | 1.3.1.26 | dapB | -
HSK: Homoserine kinase | ATP + L-Homoserine -> ADP + H+ + O-Phospho-L-homoserine | cytosol | 2.7.1.39 | thrB | -
THRS: Threonine synthase | H2O + O-Phospho-L-homoserine -> Phosphate + L-Threonine | cytosol | 4.2.3.1 | thrC | -